Methionine and cysteine metabolism in Bacillus cereus BAG3X2 1
Subsystem of AGORA2 Bacillus cereus BAG3X2 1, a genome-scale metabolic model of Bacillus cereus BAG3X2 1, version 2.01. It holds 38 reactions and 75 genes.

reaction | equation | compartment | EC | gene rule | PMID
2-Hydroxy-3-keto-5-methylthiopentenyl-1-phosphate isomerase | 2-Hydroxy-3-keto-5-methylthiopentenyl-1-phosphate → 2,3-diketo-5-methylthio-1-phosphopentane | cytosol | 5.3.2.5 | WP_000014175.1 or IE3_RS07715 | -
Acireductone Synthase (Homo Sapiens) | 2,3-diketo-5-methylthio-1-phosphopentane + H2O → 1,2-Dihydroxy-5-(Methylthio)Pent-1-En-3-One + H+ + phosphate | cytosol | - | WP_000027473.1 or IE3_RS07710 | -
Acireductone Dixoygenase 1 (Homo Sapiens) | 1,2-Dihydroxy-5-(Methylthio)Pent-1-En-3-One + O2 → 2-keto-4-methylthiobutyrate + Formate + H+ | cytosol | - | IE3_RS07700 | -
2-keto-4-methylthiobutyrate transamination | 2-keto-4-methylthiobutyrate + L-glutamate → 2-Oxoglutarate + L-methionine | cytosol | 2.6.1.5, 2.6.1.57 | IE3_RS07720 | -
Methionine Adenosyltransferase | ATP + H2O + L-methionine → S-Adenosyl-L-methionine + phosphate + Diphosphate | cytosol | 2.5.1.6 | IE3_RS04090 | -
Methyltransferase | 5 Methyltetrahydropteroyltri L glutamate + S-Adenosyl-L-homocysteine + H+ ⇌ S-Adenosyl-L-methionine + Tetrahydropteroyltri L glutamate | cytosol | 2.1.1.- | IE3_RS07890 | -
S-Adenosyl-L-methionine DNA cytosine-5--methyltransferase | S-Adenosyl-L-methionine + DNA cytosine → S-Adenosyl-L-homocysteine + DNA 5-methylcytosine + H+ | cytosol | - | IE3_RS06010 | -
Adenosylhomocysteinase | S-Adenosyl-L-homocysteine + H2O ⇌ Adenosine + L-homocysteine | cytosol | 3.3.1.1 | WP_000709523.1 or IE3_RS02410 or WP_001001087.1 or IE3_RS06560 or IE3_RS19190 or WP_001007290.1 or WP_000806342.1 or IE3_RS25115 or IE3_RS12650 or IE3_RS12655 or WP_000844903.1 or WP_000798735.1 or WP_000711199.1 | -
O-Acetyl-L-homoserine acetate-lyase | O-Acetyl-L-homoserine + Reduced thioredoxin + thiosulfate(2-) ⇌ Acetate + H+ + L-homocysteine + Sulfite + Oxidized thioredoxin | cytosol | 2.5.1.49 | IE3_RS00835 or IE3_RS06570 | -
cysteine synthase (Thiosulfate) | O-Acetyl-L-serine + Reduced thioredoxin + thiosulfate(2-) ⇌ Acetate + L-cysteine + H+ + Sulfite + Oxidized thioredoxin | cytosol | 2.5.1.47 | WP_001103864.1 or IE3_RS00050 or IE3_RS18210 | -
Cysteine Desulfhydrase | L-cysteine + H2O → Hydrogen sulfide + Ammonium + Pyruvate | cytosol | 4.4.1.1 | IE3_RS06025 or (IE3_RS03250 or WP_000122282.1 or WP_001175868.1 or WP_001201926.1 or IE3_RS06565) | -
O-acetylhomoserine (thiol)-lyase | O-Acetyl-L-homoserine + Hydrogen sulfide → Acetate + H+ + L-homocysteine | cytosol | 2.5.1.49 | 1053183.3.162.peg | -
Cystathionine Beta-Synthase | L-homocysteine + L-serine → L-cystathionine + H2O | cytosol | 4.2.1.22 | 1053183.3.10_5.peg or 1053183.3.1190_8.peg or 1053183.3.3685_5.peg | -
Cystathionine G-Lyase | L-cystathionine + H2O → 2-Oxobutanoate + L-cysteine + Ammonium | cytosol | 4.4.1.1 | IE3_RS06025 | -
O-Acetyl-L-homoserine succinate-lyase (adding cysteine) | O-Acetyl-L-homoserine + L-cysteine → Acetate + L-cystathionine + H+ | cytosol | 2.5.1.48 | 1053183.3.1300.peg | -
cystathionine b-lyase | L-cystathionine + H2O → L-homocysteine + Ammonium + Pyruvate | cytosol | 4.4.1.8 | 1053183.3.1299_18.peg | -
5-MethyltetrahydrofolateL-homocysteine S-methyltransferase | 5-Methyltetrahydrofolate + L-homocysteine ⇌ H+ + L-methionine + 5,6,7,8-Tetrahydrofolate | cytosol | 2.1.1.13 | IE3_RS06580 | -
methionine g lyase | H2O + L-methionine → 2-Oxobutanoate + Methanethiol + Ammonium | cytosol | 4.4.1.11 | WP_001046600.1 | -
L-methionine methanethiol-lyase | L-methionine ⇌ 2-Aminobut-2-enoate + Methanethiol | cytosol | - | WP_001046600.1 | -
L-methionine-S-oxide reductase, reversible | L-Methionine Sulfoxide + Reduced thioredoxin ⇌ H2O + L-methionine + Oxidized thioredoxin | cytosol | 1.8.4.13, 1.8.4.14 | IE3_RS18155 or IE3_RS00690 | -
5 methyltetrahydropteroyltriglutamate homocysteine S methyltransferase | 5 Methyltetrahydropteroyltri L glutamate + L-homocysteine → L-methionine + Tetrahydropteroyltri L glutamate | cytosol | 2.1.1.14 | 1053183.3.1577_18.peg | -
3-sulfolactate bisulfite-lyase | 3-Sulfolactate ⇌ H+ + Pyruvate + Sulfite | cytosol | - | IE3_RS22760 or IE3_RS11805 or IE3_RS01880 or WP_000398543.1 or IE3_RS12370 | -
3-Mercaptopyruvate:Cyanide Sulfurtransferase | 3-mercaptopyruvate + Sulfite → Pyruvate + thiosulfate(2-) | cytosol | 2.8.1.2 | IE3_RS07310 | -
O-succinylhomoserine lyase reversible | L-cysteine + O-Succinyl-L-homoserine ⇌ L-cystathionine + H+ + Succinate | cytosol | 4.2.99.9 | WP_000103905.1 or IE3_RS06570 | -
cysteine synthase | O-Acetyl-L-serine + Hydrogen sulfide → Acetate + L-cysteine + H+ | cytosol | 2.5.1.47 | 1053183.3.10_5.peg or 1053183.3.1190_8.peg or 1053183.3.3685_5.peg | -
O-succinylhomoserine lyase (H2S), irreversible | Hydrogen sulfide + O-Succinyl-L-homoserine → H+ + L-homocysteine + Succinate | cytosol | 4.2.99.9 | IE3_RS00835 | -
S-adenosylhomocysteine nucleosidase reversible | S-Adenosyl-L-homocysteine + H2O ⇌ Adenine + S-Ribosyl-L-homocysteine | cytosol | 3.2.2.9 | (WP_000820805.1 or IE3_RS13065 or IE3_RS13060 or WP_000859249.1 or IE3_RS06015 or IE3_RS14640) and (WP_000739899.1 or IE3_RS13065 or IE3_RS06015 or IE3_RS13060 or IE3_RS14640) | -
S-ribosylhomocysteine cleavage enzyme | S-Ribosyl-L-homocysteine → 4,5-dihydroxy-2,3-pentanedione + L-homocysteine | cytosol | 4.4.1.21 | WP_001141371.1 or IE3_RS03920 | -
S-adenosyl-L-methionine:(S)-corytuberine N-methyltransferase | S-Adenosyl-L-methionine + (S)-Corytuberine ⇌ S-Adenosyl-L-homocysteine + Magnoflorine | cytosol | - | IE3_RS21050 or WP_000428840.1 | -
S-adenosyl-L-methionine:S-adenosyl-L-methionine 3-amino-3-carboxypropyltransferase | 3 S-Adenosyl-L-methionine ⇌ 3 5-Methylthioadenosine + 4 H+ + Nicotianamine | cytosol | - | IE3_RS00050 or WP_001103864.1 or IE3_RS18210 | -
homoserine O-trans-acetylase | Acetyl-CoA + L-homoserine ⇌ O-Acetyl-L-homoserine + CoA | cytosol | 2.3.1.31 | 1053183.3.836.peg | -
homoserine O-succinyltransferase | L-homoserine + Succinyl-CoA → CoA + O-Succinyl-L-homoserine | cytosol | 2.3.1.46 | 1053183.3.163.peg | -
O-succinylhomoserine lyase (elimination) | H2O + O-Succinyl-L-homoserine → 2-Oxobutanoate + H+ + Ammonium + Succinate | cytosol | - | WP_000103905.1 or IE3_RS06570 | -
3-Mercaptolactate:NAD+ Oxidoreductase | 3-Mercaptolactate + NAD+ ⇌ H+ + 3-mercaptopyruvate + NADH | cytosol | 1.1.1.27 | WP_000715348.1 or IE3_RS03450 or IE3_RS17740 or WP_000715316.1 or WP_002099340.1 or IE3_RS02810 | -
3-Mercaptopyruvate Sulfurtransferase | hydrogen cyanide + 3-mercaptopyruvate → H+ + Pyruvate + thiocyanate | cytosol | 2.8.1.2 | IE3_RS07310 | -
RE3009C | Phosphoadenosine phosphosulfate + Reduced thioredoxin → 2 H+ + adenosine 3,5-bismonophosphate(4-) + Sulfite + Oxidized thioredoxin | cytosol | - | IE3_RS19990 and IE3_RS19990 | -
Serine acetyltransferase (EC 2.3.1.30) | Acetyl-CoA + L-serine → O-Acetyl-L-serine + CoA | cytosol | 2.3.1.30 | 1053183.3.1599_3.peg or 1053183.3.5277_1.peg | -
L-Serine Ammonia-Lyase Ec:4.3.1.17 | L-serine → Ammonium + Pyruvate | cytosol | 4.3.1.17 | IE3_RS07195 and IE3_RS07200 | -

Genes: IE3_RS07890, WP_000709523.1, IE3_RS02410, WP_001001087.1, IE3_RS06560, IE3_RS19190, WP_001007290.1, WP_000806342.1, IE3_RS25115, IE3_RS12650, IE3_RS12655, WP_000844903.1, WP_000798735.1, WP_000711199.1, WP_000820805.1, IE3_RS13065, IE3_RS13060, WP_000859249.1, IE3_RS06015, IE3_RS14640, WP_000739899.1, 1053183.3.162.peg, IE3_RS00835, IE3_RS06570, IE3_RS06010, IE3_RS21050, WP_000428840.1, IE3_RS00050, WP_001103864.1, IE3_RS18210, IE3_RS06025, IE3_RS03250, WP_000122282.1, WP_001175868.1, WP_001201926.1, IE3_RS06565, 1053183.3.10_5.peg, 1053183.3.1190_8.peg, 1053183.3.3685_5.peg, 1053183.3.1299_18.peg, IE3_RS07700, WP_000027473.1, IE3_RS07710, WP_000014175.1, IE3_RS07715, IE3_RS07310, 1053183.3.836.peg, 1053183.3.163.peg, WP_000715348.1, IE3_RS03450, IE3_RS17740, WP_000715316.1, WP_002099340.1, IE3_RS02810, IE3_RS04090, 1053183.3.1300.peg, WP_001046600.1, IE3_RS18155, IE3_RS00690, IE3_RS06580, 1053183.3.1577_18.peg, IE3_RS19990, WP_001141371.1, IE3_RS03920, 1053183.3.1599_3.peg, 1053183.3.5277_1.peg, WP_000103905.1, IE3_RS22760, IE3_RS11805, IE3_RS01880, WP_000398543.1, IE3_RS12370, IE3_RS07720, IE3_RS07195, IE3_RS07200